One subsystem of bin_001 (David-Lee86/min-com-choc), a genome-scale metabolic model of an organism or community that the file does not name: 15 reactions and 9 genes.

1. S-adenosyl-L-methionine:uroporphyrinogen-III C-methyltransferase
   S-adenosyl-L-methionine + uroporphyrinogen-III -> H+ + S-adenosyl-L-homocysteine + precorrin-1  (cytosol)

2. S-adenosyl-L-methionine:precorrin-1 C-methyltransferase
   S-adenosyl-L-methionine + precorrin-1 -> S-adenosyl-L-homocysteine + precorrin-2  (cytosol)

3. S-Adenosyl-L-methionine:uroporphyrin-III C-methyltransferase
   precorrin-2 + NAD+ -> 2 H+ + sirohydrochlorin + NADH  (cytosol)
   Genes: (bin_001_contig3_468728_469777_-) or (bin_001_contig3_468381_468755_-)

4. sirohydrochlorin cobalt-lyase
   sirohydrochlorin + Co2+ -> cobalt-sirohydrochlorin + 2 H+  (cytosol)

5. S-adenosyl-L-methionine:cobalt-factor-II C20-methyltransferase
   S-adenosyl-L-methionine + cobalt-sirohydrochlorin -> H+ + S-adenosyl-L-homocysteine + cobalt-factor III  (cytosol)
   Genes: bin_001_contig10_28422_29162_+

6. RXN-14315
   cobalt-factor III + a reduced two electron carrier -> cobalt-precorrin-3 + an oxidized electron carrier  (cytosol)

7. precorrin-3B C17-methyltransferase
   S-adenosyl-L-methionine + cobalt-precorrin-3 -> cobalt-precorrin-4 + S-adenosyl-L-homocysteine  (cytosol)

8. cobalt-precorrin-4 methyltransferase
   S-adenosyl-L-methionine + cobalt-precorrin-4 -> S-adenosyl-L-homocysteine + cobalt-precorrin-5A + H+  (cytosol)
   Genes: bin_001_contig10_31817_32602_+

9. rxn07586
   cobalt-precorrin-5A + H2O -> H+ + cobalt-precorrin-5B + acetaldehyde  (cytosol)
   Genes: (bin_001_contig3_431803_432222_+) or (bin_001_contig10_29159_29893_+)

10. rxn07587
   S-adenosyl-L-methionine + cobalt-precorrin-5B -> cobalt-precorrin-6A + S-adenosyl-L-homocysteine  (cytosol)

11. precorrin-6A reductase
   cobalt-precorrin-6A + NADH -> cobalt-precorrin-6B + NAD+  (cytosol)
   Genes: bin_001_contig10_29961_30662_-

12. cobalt-precorrin-6B methylase
   S-adenosyl-L-methionine + cobalt-precorrin-6B + H+ -> cobalt-precorrin-7 + S-adenosyl-L-homocysteine + CO2  (cytosol)

13. CbiT
   S-adenosyl-L-methionine + cobalt-precorrin-7 -> cobalt-precorrin-8 + S-adenosyl-L-homocysteine  (cytosol)

14. RXN-8768
   cobalt-precorrin-8 -> cobyrinate + H+  (cytosol)
   Genes: bin_001_contig10_27788_28417_+

15. rxn06979
   cobyrinate + 2 L-glutamine + 2 ATP + 2 H2O -> cob(II)yrinate a,c-diamide + 2 L-glutamate + 2 ADP + 2 phosphate + 2 H+  (cytosol)
   Genes: bin_001_contig10_32599_33909_+

Genes: bin_001_contig10_32599_33909_+, bin_001_contig10_31817_32602_+, bin_001_contig10_29961_30662_-, bin_001_contig3_431803_432222_+, bin_001_contig10_29159_29893_+, bin_001_contig10_28422_29162_+, bin_001_contig10_27788_28417_+, bin_001_contig3_468728_469777_-, bin_001_contig3_468381_468755_-

Subsystem: cob(II)yrinate a,c-diamide biosynthesis I (early cobalt insertion)